One subsystem of AGORA2 Escherichia coli P0299483 3, a genome-scale metabolic model of Escherichia coli P0299483 3, version 2.01: 23 reactions and 17 genes.

- 2 ATP + L-glutamine + H2O + Bicarbonate -> 2 ADP + Carbamoyl phosphate + L-glutamate + 2 H+ + phosphate in the cytosol. Carbamoyl-Phosphate Synthase (Glutamine-Hydrolysing) (EC 6.3.5.5), encoded by 1125650.3.289_4.peg or 1125650.3.290_1.peg.
- L-aspartate + Carbamoyl phosphate -> N-Carbamoyl-L-aspartate + H+ + phosphate in the cytosol. aspartate carbamoyltransferase (EC 2.1.3.2), encoded by 1125650.3.4843_5.peg.
- (S)-dihydroorotate + H2O <-> N-Carbamoyl-L-aspartate + H+ in the cytosol. Dihydroorotase (EC 3.5.2.3), encoded by 1125650.3.1394_6.peg.
- ATP + L-glutamine + H2O + UTP -> ADP + CTP + L-glutamate + 2 H+ + phosphate in the cytosol. CTP Synthase (Glutamine) (EC 6.3.4.2), encoded by 1125650.3.3217_19.peg.
- (S)-dihydroorotate + Ubiquinone-8 -> Orotate + Ubiquinol-8 in the cytosol. dihydoorotic acid dehydrogenase (quinone8) (EC 1.3.5.2), encoded by 1125650.3.1281_12.peg.
- Orotate + 5-Phospho-alpha-D-ribose 1-diphosphate -> Orotidine 5-phosphate + Diphosphate in the cytosol. Orotidine-5-phosphate pyrophosphate phosphoribosyltransferase (EC 2.4.2.10), encoded by 1125650.3.4132_13.peg.
- H+ + Orotidine 5-phosphate -> CO2 + UMP in the cytosol. Orotidine-5-Phosphate Decarboxylase (EC 4.1.1.23), encoded by 1125650.3.1618_14.peg.
- (S)-dihydroorotate + Menaquinone 8 -> Menaquinol 8 + Orotate in the cytosol. dihydroorotic acid (menaquinone-8) (EC 1.3.5.2), encoded by 1125650.3.1281_12.peg.
- ATP + Uridine -> ADP + H+ + UMP in the cytosol. Uridine Kinase (ATP:Uridine) (EC 2.7.1.213, 2.7.1.48), encoded by ECP02994833_RS12115.
- Cytidine + dCTP -> CMP + dCDP + H+ in the cytosol. cytidine kinase (dCTP:Cytidine) (EC 2.7.1.48), encoded by ECP02994833_RS12115.
- Cytidine + dUTP -> CMP + dUDP + H+ in the cytosol. cytidine kinase (dUTP:Cytidine) (EC 2.7.1.48), encoded by ECP02994833_RS12115.
- Cytidine + dATP -> CMP + dADP + H+ in the cytosol. cytidine kinase (dATP:Cytidine) (EC 2.7.1.48), encoded by ECP02994833_RS12115.
- Cytidine + dGTP -> CMP + dGDP + H+ in the cytosol. cytidine kinase (dGTP:Cytidine) (EC 2.7.1.48), encoded by ECP02994833_RS12115.
- Cytidine + dTTP -> CMP + dTDP + H+ in the cytosol. cytidine kinase (dTTP:Cytidine) (EC 2.7.1.48), encoded by ECP02994833_RS12115.
- GTP + Uridine -> GDP + H+ + UMP in the cytosol. uridine kinase (GTP:Uridine) (EC 2.7.1.48), encoded by ECP02994833_RS12115.
- ITP(3-) + Uridine -> H+ + IDP(3-) + UMP in the cytosol. uridine kinase (ITP:Uridine) (EC 2.7.1.48), encoded by ECP02994833_RS12115.
- Uridine + UTP -> H+ + UDP + UMP in the cytosol. uridine kinase (UTP:Uridine) (EC 2.7.1.48), encoded by ECP02994833_RS12115.
- dCTP + Uridine -> dCDP + H+ + UMP in the cytosol. uridine kinase (dCTP:Uridine) (EC 2.7.1.48), encoded by ECP02994833_RS12115.
- dUTP + Uridine -> dUDP + H+ + UMP in the cytosol. uridine kinase (dUTP:Uridine) (EC 2.7.1.48), encoded by ECP02994833_RS12115.
- dATP + Uridine -> dADP + H+ + UMP in the cytosol. uridine kinase (dATP:Uridine) (EC 2.7.1.48), encoded by ECP02994833_RS12115.
- dGTP + Uridine -> dGDP + H+ + UMP in the cytosol. uridine kinase (dGTP:Uridine) (EC 2.7.1.48), encoded by ECP02994833_RS12115.
- dTTP + Uridine -> dTDP + H+ + UMP in the cytosol. uridine kinase (dTTP:Uridine) (EC 2.7.1.48), encoded by ECP02994833_RS12115.
- alpha-D-Ribose 5-phosphate + uracil <-> H2O + Pseudouridine 5-phosphate in the cytosol. yUMP synthetase (EC 4.2.1.70), encoded by (ECP02994833_RS06165 and ECP02994833_RS10780) or (ECP02994833_RS16585 and ECP02994833_RS16340 and ECP02994833_RS21805 and ECP02994833_RS11400 and ECP02994833_RS09220 and ECP02994833_RS15760).

Subsystem: Pyrimidine synthesis